Lactobacillus salivarius strain NCIMB702343 (Tjmoutinho/Lactobacillus): Glycerolipid metabolism
Organism: Ligilactobacillus salivarius
3 reactions and 4 genes.
The model file names no subsystems; reactions are grouped by the subsystem or pathway that their identifiers have in BiGG, VMH, KEGG or MetaCyc, so a group may be only a fragment of its pathway.

1. glycerol:NAD+ 2-oxidoreductase (rxn00762_c), EC 1.1.1.6
   NAD + Glycerol <-> NADH + H+ + Glycerone  (cytosol)
   Genes: 1624__SBML_DOT-SBML_DOT__peg_._1054 or 1624__SBML_DOT-SBML_DOT__peg_._1054

2. ATP:glycerol 3-phosphotransferase (rxn00615_c), EC 2.7.1.30
   ATP + Glycerol <-> ADP + H+ + Glycerol-3-phosphate  (cytosol)
   Genes: 1624__SBML_DOT-SBML_DOT__peg_._1693

3. Glycerol:NAD+ oxidoreductase (rxn00763_c), EC 1.1.1.-, 1.1.1.1, 1.1.1.21
   NAD + Glycerol <-> NADH + H+ + D-Glyceraldehyde  (cytosol)
   Genes: 1624__SBML_DOT-SBML_DOT__peg_._1370 or 1624__SBML_DOT-SBML_DOT__peg_._1487